Path2Models BMID000000140649: Benzoxazinoid biosynthesis
Organism: Desulfohalobium retbaense (strain DSM 5692)
1 reaction and 4 genes.
The model assigns no subsystems; reactions are grouped by the KEGG pathway of their KEGG reaction, so a group may be only a fragment of its pathway. Arrows are two-way because the pipeline did not curate directions.

1. (1S,2R)-1-C-(indol-3-yl)glycerol 3-phosphate D-glyceraldehyde-3-phosphate-lyase, EC 4.1.2.8, 4.2.1.20
   indole + D-glyceraldehyde 3-phosphate <-> (1S,2R)-1-C-(indol-3-yl)glycerol 3-phosphate(2-)  (intracellular)
   Genes: Dret_0125 or MetaCyc_GHRJ_126_MONOMER or MetaCyc_GHRJ_127_MONOMER or MetaCyc_GHRJ_813_MONOMER

Genes: Dret_0125, MetaCyc_GHRJ_126_MONOMER, MetaCyc_GHRJ_127_MONOMER, MetaCyc_GHRJ_813_MONOMER